AGORA2 Salmonella enterica subsp enterica serovar Montevideo str 413180: Folate metabolism
Organism: Salmonella enterica subsp enterica serovar Montevideo str 413180
28 reactions and 29 genes.

reaction | equation | compartment | EC | gene rule | PMID
ADCS: 4-amino-4-deoxychorismate synthase | chorismate + L-glutamine -> 4-amino-4-deoxychorismate + L-glutamate | cytosol | 2.6.1.85 | 858315.3.4579_21.peg or 858315.3.714_22.peg | -
ADCL: 4-aminobenzoate synthase | 4-amino-4-deoxychorismate -> 4-Aminobenzoate + H+ + Pyruvate | cytosol | 4.1.3.38 | 858315.3.3509.peg | -
DHPS: dihydropteroate synthase | 2-Amino-4-hydroxy-6-hydroxymethyl-7,8-dihydropteridine + 4-Aminobenzoate -> Dihydropteroate + H2O | cytosol | 2.5.1.15 | (QX48_RS07050 or WP_000764711.1) or WP_000445189.1 | -
DHFS: dihydrofolate synthase | ATP + Dihydropteroate + L-glutamate -> ADP + 7,8-Dihydrofolate + H+ + phosphate | cytosol | 6.3.2.12 | 858315.3.329_11_19.peg | -
DHFOR2: dihydrofolate reductase | 7,8-Dihydrofolate + NADP+ <-> Folate + NADPH | cytosol | 1.5.1.3 | WP_000624379.1 or QX48_RS21325 | -
DHFR: Dihydrofolate Reductase | 7,8-Dihydrofolate + H+ + NADPH <-> NADP+ + 5,6,7,8-Tetrahydrofolate | cytosol | 1.5.1.3 | 858315.3.4399_12.peg | -
5MTHFGLUNFT: 5-Formyltetrahydrofolate:L-glutamate N-formiminotransferase | 5-formyltetrahydrofolate(2-) + L-glutamate <-> H+ + N-Formyl-L-glutamate + 5,6,7,8-Tetrahydrofolate | cytosol | - | QX48_RS10850 or WP_001285165.1 | -
FPGS_tm: TetrahydrofolateL-glutamate gamma-ligase (ADP-forming) | ATP + L-glutamate + 5,6,7,8-Tetrahydrofolate -> ADP + H+ + phosphate + Tetrahydrofolyl-[Glu](2) | cytosol | 6.3.2.17 | 858315.3.329_11_19.peg | -
GLUFORT: Glutamate formiminotransferase (EC 2.1.2.5) @ Glutamate formyltransferase | 5-Formiminotetrahydrofolate + L-glutamate <-> N-Formimidoyl-L-glutamate + H+ + 5,6,7,8-Tetrahydrofolate | cytosol | 2.1.2.5 | QX48_RS10850 or WP_001285165.1 | -
GLYCL: Glycine Cleavage System | Glycine + NAD+ + 5,6,7,8-Tetrahydrofolate -> CO2 + 5,10-Methylenetetrahydrofolate + NADH + Ammonium | cytosol | 2.1.2.10 | WP_000972971.1 or (WP_001028588.1 or QX48_RS00585) | -
METFR: methylenetetrahydrofolate reductase NADPH2 | 5-Methyltetrahydrofolate + NADP+ <-> 2 H+ + 5,10-Methylenetetrahydrofolate + NADPH | cytosol | 1.5.1.20 | WP_000007507.1 or QX48_RS10120 | -
MTHFD: Methylenetetrahydrofolate Dehydrogenase (NADP) | 5,10-Methylenetetrahydrofolate + NADP+ <-> 5,10-Methenyltetrahydrofolate + NADPH | cytosol | 1.5.1.5 | QX48_RS08950 and QX48_RS08950 | -
FOMETR: aminomethyltransferase | 5-formyltetrahydrofolate(2-) + H+ <-> H2O + 5,10-Methenyltetrahydrofolate | cytosol | - | WP_001028588.1 or QX48_RS00585 | -
MTHFC: Methenyltetrahydrofolate Cyclohydrolase | H2O + 5,10-Methenyltetrahydrofolate <-> 10-Formyltetrahydrofolate + H+ | cytosol | 3.5.4.9 | QX48_RS08950 and QX48_RS08950 | -
FPGS7: Folylpolyglutamate Synthetase (10Fthf) | 10-Formyltetrahydrofolate + ATP + 4 L-glutamate -> 10-formyltetrahydrofolate-[Glu](5) + ADP + 3 H2O + H+ + phosphate | cytosol | 6.3.2.17 | QX48_RS01650 and QX48_RS01650 | -
FTHFD: formyltetrahydrofolate deformylase | 10-Formyltetrahydrofolate + H2O -> Formate + H+ + 5,6,7,8-Tetrahydrofolate | cytosol | 3.5.1.10 | QX48_RS20085 or WP_001191156.1 | -
THFHL: rxn03005 | N2-Formyl-N1-(5-phospho-D-ribosyl)glycinamide + 2 H+ + 5,6,7,8-Tetrahydrofolate <-> N1-(5-Phospho-D-ribosyl)glycinamide + H2O + 5,10-Methenyltetrahydrofolate | cytosol | - | QX48_RS00585 or WP_001028588.1 | -
FOLD3: dihydropteroate synthase | 2-Amino-4-hydroxy-6-hydroxymethyl-7,8-dihydropteridine diphosphate + 4-Aminobenzoate -> Dihydropteroate + Diphosphate | cytosol | 2.5.1.15 | 858315.3.1440.peg | -
DAPMDH: Meso-diaminopimelate D-dehydrogenase | meso-2,6-Diaminoheptanedioate + H2O + NADP+ <-> H+ + L-2-Amino-6-oxopimelate + NADPH + Ammonium | cytosol | 1.4.1.16 | 858315.3.2584.peg | -
DNTPPA: Dihydroneopterin triphosphate pyrophosphatase | 7,8-dihydroneopterin 3-triphosphate(4-) + H2O -> Dihydroneopterin monophosphate + H+ + Diphosphate | cytosol | 3.6.1.- | - | -
DNMPPA: Dihydroneopterin monophosphate dephosphorylase | Dihydroneopterin monophosphate + H2O -> Dihydroneopterin + phosphate | cytosol | 3.6.1.- | - | -
DHNPA: dihydroneopterin aldolase | Dihydroneopterin -> 2-Amino-4-hydroxy-6-hydroxymethyl-7,8-dihydropteridine + glycolaldehyde | cytosol | 4.1.2.25 | 858315.3.2792_7.peg | -
HPPK: 2-amino-4-hydroxy-6-hydroxymethyldihydropteridine diphosphokinase | 2-Amino-4-hydroxy-6-hydroxymethyl-7,8-dihydropteridine + ATP -> 2-Amino-4-hydroxy-6-hydroxymethyl-7,8-dihydropteridine diphosphate + AMP + H+ | cytosol | 2.7.6.3 | 858315.3.4286.peg | -
FTHFCL: 5-Formethyltetrahydrofolate Cyclo-Ligase | 5-formyltetrahydrofolate(2-) + ATP -> ADP + 5,10-Methenyltetrahydrofolate + phosphate | cytosol | 6.3.3.2 | (QX48_RS12785 or WP_001528060.1) or WP_001263752.1 | -
r0120: GTP 7, 8-8, 9-Dihydrolase | GTP + H2O -> Formamidopyrimidine nucleoside triphosphate | cytosol | 3.5.4.16 | QX48_RS14650 | -
r0775: Formamidopyrimidine Nucleoside Triphosphate 7, 8-8, 9-Dihydrolase | Formamidopyrimidine nucleoside triphosphate + H2O -> 2,5-Diaminopyrimidine nucleoside triphosphate + Formate + H+ | cytosol | 3.5.4.16 | QX48_RS14650 | -
r0777: GTP 7, 8-8, 9-Dihydrolase | 2,5-Diaminopyrimidine nucleoside triphosphate -> 2,5-Diamino-6-(5-triphosphoryl-3,4-trihydroxy-2-oxopentyl)- amino-4-oxopyrimidine | cytosol | 3.5.4.16 | QX48_RS14650 | -
r0708: 2-Amino-4-Hydroxy-6- (Erythro-1, 2, 3-Trihydroxypropyl) Dihydropteridine Triphosphate 7, 8-8, 9-Dihydrolase | 7,8-dihydroneopterin 3-triphosphate(4-) + H2O -> 2,5-Diamino-6-(5-triphosphoryl-3,4-trihydroxy-2-oxopentyl)- amino-4-oxopyrimidine | cytosol | 3.5.4.16 | QX48_RS14650 | -

Genes: QX48_RS10850, WP_001285165.1, 858315.3.3509.peg, 858315.3.4579_21.peg, 858315.3.714_22.peg, 858315.3.2584.peg, WP_000624379.1, QX48_RS21325, 858315.3.4399_12.peg, 858315.3.329_11_19.peg, 858315.3.2792_7.peg, QX48_RS07050, WP_000764711.1, WP_000445189.1, 858315.3.1440.peg, WP_001028588.1, QX48_RS00585, QX48_RS01650, QX48_RS12785, WP_001528060.1, WP_001263752.1, QX48_RS20085, WP_001191156.1, WP_000972971.1, 858315.3.4286.peg, WP_000007507.1, QX48_RS10120, QX48_RS08950, QX48_RS14650